One subsystem of AGORA2 Mycobacterium abscessus M94, a genome-scale metabolic model of Mycobacterium abscessus M94, version 2.01: 145 reactions and 107 genes.
Reactions are grouped by the subsystem they have in other AGORA2 strains.

1. Demand for ATP, Cytosolic
   ATP + Water -> ADP + proton + hydrogenphosphate  (cytoplasm)

2. DNA replication
   -> DNA replication  (cytoplasm)
   Genes: unknown gene and S7W_RS00405 and S7W_RS16585 and S7W_RS20110 and (S7W_RS06560 or S7W_RS08560 or S7W_RS17715) and unknown genes and S7W_RS10780 and S7W_RS17350 and S7W_RS20120 and S7W_RS16560 and S7W_RS14730 and S7W_RS03850 and (S7W_RS08210 or S7W_RS03710) and S7W_RS10785 and S7W_RS16510 and unknown genes and (S7W_RS0124995 or S7W_RS16980) and S7W_RS15615 and S7W_RS16580 and unknown gene and S7W_RS16175

3. Protein biosynthesis
   -> Protein biosynthesis  (cytoplasm)
   Genes: S7W_RS15575 and unknown gene and S7W_RS09600 and S7W_RS09730 and S7W_RS10005 and S7W_RS17345 and S7W_RS09655 and S7W_RS17465 and S7W_RS08435 and unknown gene and S7W_RS09705 and S7W_RS02250 and S7W_RS09735 and S7W_RS13145 and S7W_RS08570 and unknown gene and S7W_RS17500 and S7W_RS09710 and S7W_RS09715 and S7W_RS14915 and S7W_RS09725 and S7W_RS10715 and S7W_RS09690 and (S7W_RS16010 or S7W_RS19520) and S7W_RS00775 and S7W_RS16590 and S7W_RS00760 and S7W_RS10070 and S7W_RS00855 and S7W_RS10570 and S7W_RS17900 and S7W_RS09615 and (S7W_RS09650 or S7W_RS19510) and S7W_RS09595 and S7W_RS00750 and S7W_RS09720 and S7W_RS16280 and S7W_RS16255 and S7W_RS04620 and unknown gene and S7W_RS09605 and S7W_RS09870 and S7W_RS00460 and unknown gene and S7W_RS02355 and S7W_RS10565 and S7W_RS00765 and S7W_RS05650 and S7W_RS02285 and S7W_RS09685 and S7W_RS17460 and S7W_RS13075 and S7W_RS05950 and S7W_RS14635 and (S7W_RS05990 or S7W_RS19530) and S7W_RS20385 and S7W_RS09700 and S7W_RS08555 and S7W_RS09620 and S7W_RS09875 and S7W_RS00755 and S7W_RS10620 and S7W_RS20275 and S7W_RS18860 and S7W_RS00420 and S7W_RS10625 and unknown gene and S7W_RS09660 and S7W_RS10000 and (S7W_RS10110 or S7W_RS19515) and (S7W_RS00425 or S7W_RS06995) and S7W_RS09665 and S7W_RS09695 and S7W_RS14155 and (S7W_RS19505 or S7W_RS08565) and S7W_RS00850 and S7W_RS09610

4. RNA transcription
   -> RNA transcription  (cytoplasm)
   Genes: S7W_RS16130 and S7W_RS05090 and S7W_RS00770 and S7W_RS16690 and S7W_RS09960 and unknown gene and S7W_RS09965 and unknown gene and S7W_RS25790 and S7W_RS16270 and unknown gene and S7W_RS13435 and unknown gene

Boundary reactions, cytoplasm, leaves the system: 4-Hydroxy-benzyl alcohol; 5-deoxyribose; S-Adenosyl-4-methylthio-2-oxobutanoate; Biotin; 5-Deoxyadenosine; teichuronic acid (GlcA + GalNac, 45 repeating unit); [ThiS protein].

Boundary reactions, extracellular, both ways: 1,2-Diacyl-sn-glycerol (dioctadecanoyl, n-C18:0); 4-Aminobutanoate; 5-Aminosalicylic Acid (Mesalamine); 7-Aminoclonazepam; L-cysteate(1-); Acetate; N-Acetyl-5-Aminosalicylic Acid; N-Acetylisoniazid; Adenosine; Adenosylcobalamin; D-alanine; L-alanine; L-alanyl-L-aspartate; L-alanyl-L-glutamine; L-alanyl-L-glutamate; L-alanylglycine; L-alanyl-L-histidine; L-alanyl-L-leucine; L-alanyl-L-threonine; Allantoin; 7-Amino Nitrozepam; L-arabinose; butanesulfonate; benzoate; Benzamide; calcium(2+); Cob(I)alamin; Cob(II)alamin; Cadmium; L-cysteinylglycine; Chloramphenicol; Chloride; Carbon dioxide; Co2+; cytosine; Cu2+; Cytidine; Clonazepam; 2-deoxyadenosine; Deoxycytidine; Gemcitabine; 2,2-Difluorodeoxyuridine; Deoxyguanosine; Deoxyinosine; Deoxyuridine; Ethanolamine; ethanesulfonate; Fe2+; Fe3+; glycolaldehyde; D-glucose; L-glutamine; Glycine; Glycyl-L-asparagine; Glycyl-L-aspartate; glycine betaine; Glycerol; Gly-Cys; Glycyl-L-glutamine; Glycyl-L-glutamate; Glycylleucine; Glycyl-L-methionine; Glycylphenylalanine; Glycylproline; Glycyl-L-tyrosine; Guanosine; proton; Water; hexanesulfonate; Hg2+; L-histidine; Hypoxanthine; L-isoleucine; Inosine; Isethionic acid; Isoniazid; potassium; L-leucine; L-lysine; Maltose; Maltohexaose; maltotriose; D-Mannose; D-Methionine; L-methionine; L-methionyl-L-alanine; L-methionine-R-sulfoxide; L-Methionine Sulfoxide; magnesium; Mn2+; 3-(n-Morpholino)Propanesulfonic Acid; Menaquinone 8; methanesulfonate; Sodium; Nicotinate; Nitrosochloramphenicol; Ammonium; nickel; NMN; Nitrite; Nitrate; Nitrazepam, Benzalin, Neozepam; O2; oxalate(2-); Lead; L-phenylalanine; Protoheme; hydrogenphosphate; Pimelate; Diphosphate; L-proline; R406; R788 (Fostamatinib); D-serine; L-serine; sulfate; Spermidine; Succinate; sulfoacetate; Taurine; Thiamin; Thymidine; L-tryptophan; thiosulfate(2-); L-tyrosine; uracil; Uridine; L-valine; Xanthine; Zinc.

Boundary reactions, cytoplasm, both ways: Produced biomass; Peptidoglycan polymer (n-1 subunits); Sulfur; Thiocarboxy-[ThiS protein].

Subsystem: Exchange/demand reaction